modelKMX_Glucoseoxidase (edkerk/pcSecYeastSpecies): Reactions with no subsystem (part 50 of 106)
Organism: an organism or community that the file does not name
17130 reactions and 738 genes.

10581. r_0218_1_fwd_complex_formation
   KLMA 40526 folding -> r 0218 1 fwd complex  (cytoplasm)

10582. r_0218_1_rvs_complex_formation
   KLMA 40526 folding -> r 0218 1 rvs complex  (cytoplasm)

10583. r_0218_2_fwd_complex_formation
   KLMA 70219 folding -> r 0218 2 fwd complex  (cytoplasm)

10584. r_0218_2_rvs_complex_formation
   KLMA 70219 folding -> r 0218 2 rvs complex  (cytoplasm)

10585. r_0219_1_fwd_complex_formation
   KLMA 40526 folding -> r 0219 1 fwd complex  (cytoplasm)

10586. r_0219_1_rvs_complex_formation
   KLMA 40526 folding -> r 0219 1 rvs complex  (cytoplasm)

10587. r_0219_2_fwd_complex_formation
   KLMA 70219 folding -> r 0219 2 fwd complex  (cytoplasm)

10588. r_0219_2_rvs_complex_formation
   KLMA 70219 folding -> r 0219 2 rvs complex  (cytoplasm)

10589. r_0220_1_fwd_complex_formation
   KLMA 40526 folding -> r 0220 1 fwd complex  (cytoplasm)

10590. r_0220_1_rvs_complex_formation
   KLMA 40526 folding -> r 0220 1 rvs complex  (cytoplasm)

10591. r_0220_2_fwd_complex_formation
   KLMA 70219 folding -> r 0220 2 fwd complex  (cytoplasm)

10592. r_0220_2_rvs_complex_formation
   KLMA 70219 folding -> r 0220 2 rvs complex  (cytoplasm)

10593. r_0221_1_fwd_complex_formation
   KLMA 40526 folding -> r 0221 1 fwd complex  (cytoplasm)

10594. r_0221_1_rvs_complex_formation
   KLMA 40526 folding -> r 0221 1 rvs complex  (cytoplasm)

10595. r_0221_2_fwd_complex_formation
   KLMA 70219 folding -> r 0221 2 fwd complex  (cytoplasm)

10596. r_0221_2_rvs_complex_formation
   KLMA 70219 folding -> r 0221 2 rvs complex  (cytoplasm)

10597. r_0222_1_fwd_complex_formation
   KLMA 40526 folding -> r 0222 1 fwd complex  (cytoplasm)

10598. r_0222_1_rvs_complex_formation
   KLMA 40526 folding -> r 0222 1 rvs complex  (cytoplasm)

10599. r_0222_2_fwd_complex_formation
   KLMA 70219 folding -> r 0222 2 fwd complex  (cytoplasm)

10600. r_0222_2_rvs_complex_formation
   KLMA 70219 folding -> r 0222 2 rvs complex  (cytoplasm)

10601. r_0223_1_fwd_complex_formation
   KLMA 40526 folding -> r 0223 1 fwd complex  (cytoplasm)

10602. r_0223_1_rvs_complex_formation
   KLMA 40526 folding -> r 0223 1 rvs complex  (cytoplasm)

10603. r_0223_2_fwd_complex_formation
   KLMA 70219 folding -> r 0223 2 fwd complex  (cytoplasm)

10604. r_0223_2_rvs_complex_formation
   KLMA 70219 folding -> r 0223 2 rvs complex  (cytoplasm)

10605. r_0224_1_fwd_complex_formation
   KLMA 40526 folding -> r 0224 1 fwd complex  (cytoplasm)

10606. r_0224_1_rvs_complex_formation
   KLMA 40526 folding -> r 0224 1 rvs complex  (cytoplasm)

10607. r_0224_2_fwd_complex_formation
   KLMA 70219 folding -> r 0224 2 fwd complex  (cytoplasm)

10608. r_0224_2_rvs_complex_formation
   KLMA 70219 folding -> r 0224 2 rvs complex  (cytoplasm)

10609. r_0225_1_fwd_complex_formation
   KLMA 40526 folding -> r 0225 1 fwd complex  (cytoplasm)

10610. r_0225_1_rvs_complex_formation
   KLMA 40526 folding -> r 0225 1 rvs complex  (cytoplasm)

10611. r_0225_2_fwd_complex_formation
   KLMA 70219 folding -> r 0225 2 fwd complex  (cytoplasm)

10612. r_0225_2_rvs_complex_formation
   KLMA 70219 folding -> r 0225 2 rvs complex  (cytoplasm)

10613. r_0226_1_fwd_complex_formation
   KLMA 40526 folding -> r 0226 1 fwd complex  (cytoplasm)

10614. r_0226_1_rvs_complex_formation
   KLMA 40526 folding -> r 0226 1 rvs complex  (cytoplasm)

10615. r_0226_2_fwd_complex_formation
   KLMA 70219 folding -> r 0226 2 fwd complex  (cytoplasm)

10616. r_0226_2_rvs_complex_formation
   KLMA 70219 folding -> r 0226 2 rvs complex  (cytoplasm)

10617. r_0229_2_complex_formation
   KLMA 40526 folding -> r 0229 2 complex  (cytoplasm)

10618. r_0229_3_complex_formation
   KLMA 70219 folding -> r 0229 3 complex  (cytoplasm)

10619. r_0230_2_complex_formation
   KLMA 40526 folding -> r 0230 2 complex  (cytoplasm)

10620. r_0230_3_complex_formation
   KLMA 70219 folding -> r 0230 3 complex  (cytoplasm)

10621. r_0231_1_fwd_complex_formation
   KLMA 40526 folding -> r 0231 1 fwd complex  (cytoplasm)

10622. r_0231_1_rvs_complex_formation
   KLMA 40526 folding -> r 0231 1 rvs complex  (cytoplasm)

10623. r_0231_2_fwd_complex_formation
   KLMA 70219 folding -> r 0231 2 fwd complex  (cytoplasm)

10624. r_0231_2_rvs_complex_formation
   KLMA 70219 folding -> r 0231 2 rvs complex  (cytoplasm)

10625. r_0232_1_fwd_complex_formation
   KLMA 40526 folding -> r 0232 1 fwd complex  (cytoplasm)

10626. r_0232_1_rvs_complex_formation
   KLMA 40526 folding -> r 0232 1 rvs complex  (cytoplasm)

10627. r_0232_2_fwd_complex_formation
   KLMA 70219 folding -> r 0232 2 fwd complex  (cytoplasm)

10628. r_0232_2_rvs_complex_formation
   KLMA 70219 folding -> r 0232 2 rvs complex  (cytoplasm)

10629. r_0233_1_fwd_complex_formation
   KLMA 40526 folding -> r 0233 1 fwd complex  (cytoplasm)

10630. r_0233_1_rvs_complex_formation
   KLMA 40526 folding -> r 0233 1 rvs complex  (cytoplasm)

10631. r_0233_2_fwd_complex_formation
   KLMA 70219 folding -> r 0233 2 fwd complex  (cytoplasm)

10632. r_0233_2_rvs_complex_formation
   KLMA 70219 folding -> r 0233 2 rvs complex  (cytoplasm)

10633. r_0234_1_fwd_complex_formation
   KLMA 40526 folding -> r 0234 1 fwd complex  (cytoplasm)

10634. r_0234_1_rvs_complex_formation
   KLMA 40526 folding -> r 0234 1 rvs complex  (cytoplasm)

10635. r_0234_2_fwd_complex_formation
   KLMA 70219 folding -> r 0234 2 fwd complex  (cytoplasm)

10636. r_0234_2_rvs_complex_formation
   KLMA 70219 folding -> r 0234 2 rvs complex  (cytoplasm)

10637. r_0235_1_fwd_complex_formation
   KLMA 40526 folding -> r 0235 1 fwd complex  (cytoplasm)

10638. r_0235_1_rvs_complex_formation
   KLMA 40526 folding -> r 0235 1 rvs complex  (cytoplasm)

10639. r_0235_2_fwd_complex_formation
   KLMA 70219 folding -> r 0235 2 fwd complex  (cytoplasm)

10640. r_0235_2_rvs_complex_formation
   KLMA 70219 folding -> r 0235 2 rvs complex  (cytoplasm)

10641. r_0238_2_complex_formation
   KLMA 40526 folding -> r 0238 2 complex  (cytoplasm)

10642. r_0238_3_complex_formation
   KLMA 70219 folding -> r 0238 3 complex  (cytoplasm)

10643. r_0239_1_fwd_complex_formation
   KLMA 40526 folding -> r 0239 1 fwd complex  (cytoplasm)

10644. r_0239_1_rvs_complex_formation
   KLMA 40526 folding -> r 0239 1 rvs complex  (cytoplasm)

10645. r_0239_2_fwd_complex_formation
   KLMA 70219 folding -> r 0239 2 fwd complex  (cytoplasm)

10646. r_0239_2_rvs_complex_formation
   KLMA 70219 folding -> r 0239 2 rvs complex  (cytoplasm)

10647. r_0240_1_fwd_complex_formation
   KLMA 40526 folding -> r 0240 1 fwd complex  (cytoplasm)

10648. r_0240_1_rvs_complex_formation
   KLMA 40526 folding -> r 0240 1 rvs complex  (cytoplasm)

10649. r_0240_2_fwd_complex_formation
   KLMA 70219 folding -> r 0240 2 fwd complex  (cytoplasm)

10650. r_0240_2_rvs_complex_formation
   KLMA 70219 folding -> r 0240 2 rvs complex  (cytoplasm)

10651. r_0243_2_complex_formation
   KLMA 40526 folding -> r 0243 2 complex  (cytoplasm)

10652. r_0243_3_complex_formation
   KLMA 70219 folding -> r 0243 3 complex  (cytoplasm)

10653. r_0244_1_fwd_complex_formation
   KLMA 40526 folding -> r 0244 1 fwd complex  (cytoplasm)

10654. r_0244_1_rvs_complex_formation
   KLMA 40526 folding -> r 0244 1 rvs complex  (cytoplasm)

10655. r_0244_2_fwd_complex_formation
   KLMA 70219 folding -> r 0244 2 fwd complex  (cytoplasm)

10656. r_0244_2_rvs_complex_formation
   KLMA 70219 folding -> r 0244 2 rvs complex  (cytoplasm)

10657. r_0245_1_fwd_complex_formation
   KLMA 40526 folding -> r 0245 1 fwd complex  (cytoplasm)

10658. r_0245_1_rvs_complex_formation
   KLMA 40526 folding -> r 0245 1 rvs complex  (cytoplasm)

10659. r_0245_2_fwd_complex_formation
   KLMA 70219 folding -> r 0245 2 fwd complex  (cytoplasm)

10660. r_0245_2_rvs_complex_formation
   KLMA 70219 folding -> r 0245 2 rvs complex  (cytoplasm)

10661. r_0248_2_complex_formation
   KLMA 40526 folding -> r 0248 2 complex  (cytoplasm)

10662. r_0248_3_complex_formation
   KLMA 70219 folding -> r 0248 3 complex  (cytoplasm)

10663. r_0249_1_fwd_complex_formation
   KLMA 40526 folding -> r 0249 1 fwd complex  (cytoplasm)

10664. r_0249_1_rvs_complex_formation
   KLMA 40526 folding -> r 0249 1 rvs complex  (cytoplasm)

10665. r_0249_2_fwd_complex_formation
   KLMA 70219 folding -> r 0249 2 fwd complex  (cytoplasm)

10666. r_0249_2_rvs_complex_formation
   KLMA 70219 folding -> r 0249 2 rvs complex  (cytoplasm)

10667. r_0250_1_fwd_complex_formation
   KLMA 40526 folding -> r 0250 1 fwd complex  (cytoplasm)

10668. r_0250_1_rvs_complex_formation
   KLMA 40526 folding -> r 0250 1 rvs complex  (cytoplasm)

10669. r_0250_2_fwd_complex_formation
   KLMA 70219 folding -> r 0250 2 fwd complex  (cytoplasm)

10670. r_0250_2_rvs_complex_formation
   KLMA 70219 folding -> r 0250 2 rvs complex  (cytoplasm)

10671. r_0251_1_fwd_complex_formation
   KLMA 40526 folding -> r 0251 1 fwd complex  (cytoplasm)

10672. r_0251_1_rvs_complex_formation
   KLMA 40526 folding -> r 0251 1 rvs complex  (cytoplasm)

10673. r_0251_2_fwd_complex_formation
   KLMA 70219 folding -> r 0251 2 fwd complex  (cytoplasm)

10674. r_0251_2_rvs_complex_formation
   KLMA 70219 folding -> r 0251 2 rvs complex  (cytoplasm)

10675. r_0252_1_fwd_complex_formation
   KLMA 40526 folding -> r 0252 1 fwd complex  (cytoplasm)

10676. r_0252_1_rvs_complex_formation
   KLMA 40526 folding -> r 0252 1 rvs complex  (cytoplasm)

10677. r_0252_2_fwd_complex_formation
   KLMA 70219 folding -> r 0252 2 fwd complex  (cytoplasm)

10678. r_0252_2_rvs_complex_formation
   KLMA 70219 folding -> r 0252 2 rvs complex  (cytoplasm)

10679. r_0255_2_complex_formation
   KLMA 40526 folding -> r 0255 2 complex  (cytoplasm)

10680. r_0255_3_complex_formation
   KLMA 70219 folding -> r 0255 3 complex  (cytoplasm)

10681. r_0256_1_fwd_complex_formation
   KLMA 40526 folding -> r 0256 1 fwd complex  (cytoplasm)

10682. r_0256_1_rvs_complex_formation
   KLMA 40526 folding -> r 0256 1 rvs complex  (cytoplasm)

10683. r_0256_2_fwd_complex_formation
   KLMA 70219 folding -> r 0256 2 fwd complex  (cytoplasm)

10684. r_0256_2_rvs_complex_formation
   KLMA 70219 folding -> r 0256 2 rvs complex  (cytoplasm)

10685. r_0257_1_fwd_complex_formation
   KLMA 40526 folding -> r 0257 1 fwd complex  (cytoplasm)

10686. r_0257_1_rvs_complex_formation
   KLMA 40526 folding -> r 0257 1 rvs complex  (cytoplasm)

10687. r_0257_2_fwd_complex_formation
   KLMA 70219 folding -> r 0257 2 fwd complex  (cytoplasm)

10688. r_0257_2_rvs_complex_formation
   KLMA 70219 folding -> r 0257 2 rvs complex  (cytoplasm)

10689. r_0260_2_complex_formation
   KLMA 70219 folding -> r 0260 2 complex  (cytoplasm)

10690. r_0261_complex_formation
   KLMA 70219 folding -> r 0261 complex  (cytoplasm)

10691. r_0263_complex_formation
   KLMA 40526 folding -> r 0263 complex  (cytoplasm)

10692. r_0264_complex_formation
   KLMA 40526 folding -> r 0264 complex  (cytoplasm)

10693. r_0265_complex_formation
   KLMA 40090 folding -> r 0265 complex  (cytoplasm)

10694. r_0266_fwd_complex_formation
   KLMA 40526 folding -> r 0266 fwd complex  (cytoplasm)

10695. r_0266_rvs_complex_formation
   KLMA 40526 folding -> r 0266 rvs complex  (cytoplasm)

10696. r_0268_complex_formation
   KLMA 40526 folding -> r 0268 complex  (cytoplasm)

10697. r_0269_complex_formation
   KLMA 40526 folding -> r 0269 complex  (cytoplasm)

10698. r_0270_complex_formation
   KLMA 40526 folding -> r 0270 complex  (cytoplasm)

10699. r_0271_complex_formation
   KLMA 40526 folding -> r 0271 complex  (cytoplasm)

10700. r_0272_fwd_complex_formation
   KLMA 20220 folding -> r 0272 fwd complex  (cytoplasm)

10701. r_0272_rvs_complex_formation
   KLMA 20220 folding -> r 0272 rvs complex  (cytoplasm)

10702. r_0276_fwd_complex_formation
   KLMA 20220 folding -> r 0276 fwd complex  (cytoplasm)

10703. r_0276_rvs_complex_formation
   KLMA 20220 folding -> r 0276 rvs complex  (cytoplasm)

10704. r_0277_fwd_complex_formation
   KLMA 20220 folding -> r 0277 fwd complex  (cytoplasm)

10705. r_0277_rvs_complex_formation
   KLMA 20220 folding -> r 0277 rvs complex  (cytoplasm)

10706. r_0311_complex_formation
   KLMA 60445 folding -> r 0311 complex  (cytoplasm)

10707. r_0317_complex_formation
   KLMA 30341 folding -> r 0317 complex  (cytoplasm)

10708. r_0318_complex_formation
   KLMA 30671 folding -> r 0318 complex  (cytoplasm)

10709. r_0322_complex_formation
   KLMA 40026 folding -> r 0322 complex  (cytoplasm)

10710. r_0323_complex_formation
   KLMA 40163 folding -> r 0323 complex  (cytoplasm)

10711. r_0335_1_fwd_complex_formation
   KLMA 60006 folding -> r 0335 1 fwd complex  (cytoplasm)

10712. r_0335_1_rvs_complex_formation
   KLMA 60006 folding -> r 0335 1 rvs complex  (cytoplasm)

10713. r_0335_2_fwd_complex_formation
   KLMA 80180 folding -> r 0335 2 fwd complex  (cytoplasm)

10714. r_0335_2_rvs_complex_formation
   KLMA 80180 folding -> r 0335 2 rvs complex  (cytoplasm)

10715. r_0336_1_fwd_complex_formation
   KLMA 30577 folding -> r 0336 1 fwd complex  (cytoplasm)

10716. r_0336_1_rvs_complex_formation
   KLMA 30577 folding -> r 0336 1 rvs complex  (cytoplasm)

10717. r_0336_2_fwd_complex_formation
   KLMA 10683 folding -> r 0336 2 fwd complex  (cytoplasm)

10718. r_0336_2_rvs_complex_formation
   KLMA 10683 folding -> r 0336 2 rvs complex  (cytoplasm)

10719. r_0336_3_fwd_complex_formation
   KLMA 20619 folding -> r 0336 3 fwd complex  (cytoplasm)

10720. r_0336_3_rvs_complex_formation
   KLMA 20619 folding -> r 0336 3 rvs complex  (cytoplasm)

10721. r_0336_4_fwd_complex_formation
   KLMA 30016 folding -> r 0336 4 fwd complex  (cytoplasm)

10722. r_0336_4_rvs_complex_formation
   KLMA 30016 folding -> r 0336 4 rvs complex  (cytoplasm)

10723. r_0340_complex_formation
   KLMA 70183 folding -> r 0340 complex  (cytoplasm)

10724. r_0341_complex_formation
   KLMA 80412 folding -> r 0341 complex  (cytoplasm)

10725. r_0343_complex_formation
   KLMA 50161 folding -> r 0343 complex  (cytoplasm)

10726. r_0344_1_fwd_complex_formation
   KLMA 20619 folding -> r 0344 1 fwd complex  (cytoplasm)

10727. r_0344_1_rvs_complex_formation
   KLMA 20619 folding -> r 0344 1 rvs complex  (cytoplasm)

10728. r_0344_2_fwd_complex_formation
   KLMA 30016 folding -> r 0344 2 fwd complex  (cytoplasm)

10729. r_0344_2_rvs_complex_formation
   KLMA 30016 folding -> r 0344 2 rvs complex  (cytoplasm)

10730. r_0345_1_complex_formation
   KLMA 40102 folding -> r 0345 1 complex  (cytoplasm)

10731. r_0345_2_complex_formation
   KLMA 40220 folding -> r 0345 2 complex  (cytoplasm)

10732. r_0345_3_complex_formation
   KLMA 80306 folding -> r 0345 3 complex  (cytoplasm)

10733. r_0345_5_complex_formation
   KLMA 80339 folding -> r 0345 5 complex  (cytoplasm)

10734. r_0345_6_complex_formation
   KLMA 60425 folding -> r 0345 6 complex  (cytoplasm)

10735. r_0346_complex_formation
   KLMA 50217 folding -> r 0346 complex  (cytoplasm)

10736. r_0348_2_complex_formation
   KLMA 60451 folding -> r 0348 2 complex  (cytoplasm)

10737. r_0349_2_complex_formation
   KLMA 60413 folding -> r 0349 2 complex  (cytoplasm)

10738. r_0349_3_complex_formation
   KLMA 60415 folding -> r 0349 3 complex  (cytoplasm)

10739. r_0351_2_complex_formation
   KLMA 60413 folding -> r 0351 2 complex  (cytoplasm)

10740. r_0351_3_complex_formation
   KLMA 60415 folding -> r 0351 3 complex  (cytoplasm)

10741. r_0358_complex_formation
   KLMA 50492 folding -> r 0358 complex  (cytoplasm)

10742. r_0359_1_complex_formation
   KLMA 50022 folding -> r 0359 1 complex  (cytoplasm)

10743. r_0360_complex_formation
   KLMA 40231 folding -> r 0360 complex  (cytoplasm)

10744. r_0364_complex_formation
   KLMA 50492 folding -> r 0364 complex  (cytoplasm)

10745. r_0365_1_fwd_complex_formation
   KLMA 50022 folding -> r 0365 1 fwd complex  (cytoplasm)

10746. r_0365_1_rvs_complex_formation
   KLMA 50022 folding -> r 0365 1 rvs complex  (cytoplasm)

10747. r_0371_complex_formation
   KLMA 40044 folding -> r 0371 complex  (cytoplasm)

10748. r_0372_complex_formation
   KLMA 40231 folding -> r 0372 complex  (cytoplasm)

10749. r_0396_complex_formation
   KLMA 40194 folding -> r 0396 complex  (cytoplasm)

10750. r_0397_complex_formation
   KLMA 40194 folding -> r 0397 complex  (cytoplasm)

10751. r_0399_complex_formation
   KLMA 30009 folding -> r 0399 complex  (cytoplasm)

10752. r_0400_1_complex_formation
   KLMA 60006 folding -> r 0400 1 complex  (cytoplasm)

10753. r_0400_2_complex_formation
   KLMA 80180 folding -> r 0400 2 complex  (cytoplasm)

10754. r_0404_4_complex_formation
   KLMA 20679 folding -> r 0404 4 complex  (cytoplasm)

10755. r_0405_3_complex_formation
   KLMA 20679 folding -> r 0405 3 complex  (cytoplasm)

10756. r_0406_3_complex_formation
   KLMA 20679 folding -> r 0406 3 complex  (cytoplasm)

10757. r_0410_complex_formation
   KLMA 10783 folding -> r 0410 complex  (cytoplasm)

10758. r_0411_complex_formation
   KLMA 10783 folding -> r 0411 complex  (cytoplasm)

10759. r_0412_fwd_complex_formation
   KLMA 80149 folding -> r 0412 fwd complex  (cytoplasm)

10760. r_0412_rvs_complex_formation
   KLMA 80149 folding -> r 0412 rvs complex  (cytoplasm)

10761. r_0413_fwd_complex_formation
   KLMA 80149 folding -> r 0413 fwd complex  (cytoplasm)

10762. r_0413_rvs_complex_formation
   KLMA 80149 folding -> r 0413 rvs complex  (cytoplasm)

10763. r_0414_1_complex_formation
   KLMA 10673 folding -> r 0414 1 complex  (cytoplasm)

10764. r_0414_2_complex_formation
   KLMA 20407 folding -> r 0414 2 complex  (cytoplasm)

10765. r_0415_1_complex_formation
   KLMA 10673 folding -> r 0415 1 complex  (cytoplasm)

10766. r_0415_2_complex_formation
   KLMA 20407 folding -> r 0415 2 complex  (cytoplasm)

10767. r_0440_5_complex_formation
   KLMA 50113 folding -> r 0440 5 complex  (cytoplasm)

10768. r_0441_2_complex_formation
   KLMA 50113 folding -> r 0441 2 complex  (cytoplasm)

10769. r_0442_complex_formation
   KLMA 60219 folding -> r 0442 complex  (cytoplasm)

10770. r_0443_complex_formation
   KLMA 30227 folding -> r 0443 complex  (cytoplasm)

10771. r_0446_1_complex_formation
   KLMA 20165 folding -> r 0446 1 complex  (cytoplasm)

10772. r_0447_complex_formation
   KLMA 70014 folding -> r 0447 complex  (cytoplasm)

10773. r_0448_1_complex_formation
   KLMA 30643 folding -> r 0448 1 complex  (cytoplasm)

10774. r_0449_1_complex_formation
   KLMA 60427 folding -> r 0449 1 complex  (cytoplasm)

10775. r_0449_2_complex_formation
   KLMA 60464 folding -> r 0449 2 complex  (cytoplasm)

10776. r_0450_1_complex_formation
   KLMA 40587 folding -> r 0450 1 complex  (cytoplasm)

10777. r_0450_3_complex_formation
   KLMA 40502 folding -> r 0450 3 complex  (cytoplasm)

10778. r_0451_1_complex_formation
   KLMA 60406 folding -> r 0451 1 complex  (cytoplasm)

10779. r_0451_2_complex_formation
   KLMA 30588 folding -> r 0451 2 complex  (cytoplasm)

10780. r_0453_fwd_complex_formation
   KLMA 10663 folding -> r 0453 fwd complex  (cytoplasm)

10781. r_0453_rvs_complex_formation
   KLMA 10663 folding -> r 0453 rvs complex  (cytoplasm)

10782. r_0454_complex_formation
   KLMA 40571 folding -> r 0454 complex  (cytoplasm)

10783. r_0455_1_complex_formation
   KLMA 20110 folding -> r 0455 1 complex  (cytoplasm)

10784. r_0455_7_complex_formation
   KLMA 40556 folding -> r 0455 7 complex  (cytoplasm)

10785. r_0455_8_complex_formation
   KLMA 30071 folding -> r 0455 8 complex  (cytoplasm)

10786. r_0456_2_complex_formation
   KLMA 30042 folding -> r 0456 2 complex  (cytoplasm)

10787. r_0457_complex_formation
   KLMA 60219 folding -> r 0457 complex  (cytoplasm)

10788. r_0458_complex_formation
   KLMA 30227 folding -> r 0458 complex  (cytoplasm)

10789. r_0459_complex_formation
   KLMA 10818 folding -> r 0459 complex  (cytoplasm)

10790. r_0461_complex_formation
   KLMA 30070 folding -> r 0461 complex  (cytoplasm)

10791. r_0462_complex_formation
   KLMA 80061 folding -> r 0462 complex  (cytoplasm)

10792. r_0464_2_complex_formation
   KLMA 30042 folding -> r 0464 2 complex  (cytoplasm)

10793. r_0467_complex_formation
   KLMA 10505 folding -> r 0467 complex  (cytoplasm)

10794. r_0468_complex_formation
   KLMA 30075 folding -> r 0468 complex  (cytoplasm)

10795. r_0469_1_complex_formation
   KLMA 30643 folding -> r 0469 1 complex  (cytoplasm)

10796. r_0470_fwd_complex_formation
   KLMA 40081 folding -> r 0470 fwd complex  (cytoplasm)

10797. r_0470_rvs_complex_formation
   KLMA 40081 folding -> r 0470 rvs complex  (cytoplasm)

10798. r_0471_fwd_complex_formation
   KLMA 50183 folding -> r 0471 fwd complex  (cytoplasm)

10799. r_0471_rvs_complex_formation
   KLMA 50183 folding -> r 0471 rvs complex  (cytoplasm)

10800. r_0472_2_complex_formation
   KLMA 40502 folding -> r 0472 2 complex  (cytoplasm)

10801. r_0473_complex_formation
   KLMA 50610 folding -> r 0473 complex  (cytoplasm)

10802. r_0474_1_complex_formation
   KLMA 30643 folding -> r 0474 1 complex  (cytoplasm)

10803. r_0475_1_complex_formation
   KLMA 40587 folding -> r 0475 1 complex  (cytoplasm)

10804. r_0475_3_complex_formation
   KLMA 40502 folding -> r 0475 3 complex  (cytoplasm)

10805. r_0478_1_complex_formation
   KLMA 60406 folding -> r 0478 1 complex  (cytoplasm)

10806. r_0478_2_complex_formation
   KLMA 30588 folding -> r 0478 2 complex  (cytoplasm)

10807. r_0479_complex_formation
   KLMA 10747 folding -> r 0479 complex  (cytoplasm)

10808. r_0480_1_fwd_complex_formation
   KLMA 20165 folding -> r 0480 1 fwd complex  (cytoplasm)

10809. r_0480_1_rvs_complex_formation
   KLMA 20165 folding -> r 0480 1 rvs complex  (cytoplasm)

10810. r_0480_3_fwd_complex_formation
   KLMA 50317 folding -> r 0480 3 fwd complex  (cytoplasm)

10811. r_0480_3_rvs_complex_formation
   KLMA 50317 folding -> r 0480 3 rvs complex  (cytoplasm)

10812. r_0481_1_complex_formation
   KLMA 30705 folding -> r 0481 1 complex  (cytoplasm)

10813. r_0481_2_complex_formation
   KLMA 30405 folding -> r 0481 2 complex  (cytoplasm)

10814. r_0482_fwd_complex_formation
   KLMA 70249 folding -> r 0482 fwd complex  (cytoplasm)

10815. r_0482_rvs_complex_formation
   KLMA 70249 folding -> r 0482 rvs complex  (cytoplasm)

10816. r_0484_complex_formation
   KLMA 50613 folding -> r 0484 complex  (cytoplasm)

10817. r_0485_2_complex_formation
   KLMA 30042 folding -> r 0485 2 complex  (cytoplasm)

10818. r_0486_fwd_complex_formation
   KLMA 70249 folding -> r 0486 fwd complex  (cytoplasm)

10819. r_0486_rvs_complex_formation
   KLMA 70249 folding -> r 0486 rvs complex  (cytoplasm)

10820. r_0487_1_complex_formation
   KLMA 30643 folding -> r 0487 1 complex  (cytoplasm)

10821. r_0488_complex_formation
   KLMA 70249 folding -> r 0488 complex  (cytoplasm)

10822. r_0491_1_complex_formation
   KLMA 30643 folding -> r 0491 1 complex  (cytoplasm)

10823. r_0493_2_complex_formation
   KLMA 40502 folding -> r 0493 2 complex  (cytoplasm)

10824. r_0494_complex_formation
   KLMA 70249 folding -> r 0494 complex  (cytoplasm)

10825. r_0495_complex_formation
   KLMA 70249 folding -> r 0495 complex  (cytoplasm)

10826. r_0496_complex_formation
   KLMA 40512 folding -> r 0496 complex  (cytoplasm)

10827. r_0498_1_complex_formation
   KLMA 30705 folding -> r 0498 1 complex  (cytoplasm)

10828. r_0498_2_complex_formation
   KLMA 30405 folding -> r 0498 2 complex  (cytoplasm)

10829. r_0499_complex_formation
   KLMA 70249 folding -> r 0499 complex  (cytoplasm)

10830. r_0500_1_complex_formation
   KLMA 30643 folding -> r 0500 1 complex  (cytoplasm)

10831. r_0501_2_complex_formation
   KLMA 30042 folding -> r 0501 2 complex  (cytoplasm)

10832. r_0502_complex_formation
   KLMA 70249 folding -> r 0502 complex  (cytoplasm)

10833. r_0504_2_complex_formation
   KLMA 30042 folding -> r 0504 2 complex  (cytoplasm)

10834. r_0505_complex_formation
   KLMA 30697 folding -> r 0505 complex  (cytoplasm)

10835. r_0506_complex_formation
   KLMA 30697 folding -> r 0506 complex  (cytoplasm)

10836. r_0507_complex_formation
   KLMA 20598 folding -> r 0507 complex  (cytoplasm)

10837. r_0508_1_complex_formation
   KLMA 30697 folding -> r 0508 1 complex  (cytoplasm)

10838. r_0508_2_complex_formation
   KLMA 30650 folding -> r 0508 2 complex  (cytoplasm)

10839. r_0509_complex_formation
   KLMA 40587 folding -> r 0509 complex  (cytoplasm)

10840. r_0510_complex_formation
   KLMA 50283 folding -> r 0510 complex  (cytoplasm)

10841. r_0511_fwd_complex_formation
   KLMA 30075 folding -> r 0511 fwd complex  (cytoplasm)

10842. r_0511_rvs_complex_formation
   KLMA 30075 folding -> r 0511 rvs complex  (cytoplasm)

10843. r_0512_complex_formation
   KLMA 40081 folding -> r 0512 complex  (cytoplasm)

10844. r_0514_fwd_complex_formation
   KLMA 60206 folding -> r 0514 fwd complex  (cytoplasm)

10845. r_0514_rvs_complex_formation
   KLMA 60206 folding -> r 0514 rvs complex  (cytoplasm)

10846. r_0519_fwd_complex_formation
   KLMA 10663 folding -> r 0519 fwd complex  (cytoplasm)

10847. r_0519_rvs_complex_formation
   KLMA 10663 folding -> r 0519 rvs complex  (cytoplasm)

10848. r_0520_fwd_complex_formation
   KLMA 10663 folding -> r 0520 fwd complex  (cytoplasm)

10849. r_0520_rvs_complex_formation
   KLMA 10663 folding -> r 0520 rvs complex  (cytoplasm)

10850. r_0521_complex_formation
   KLMA 40365 folding -> r 0521 complex  (cytoplasm)

10851. r_0522_complex_formation
   KLMA 40365 folding -> r 0522 complex  (cytoplasm)

10852. r_0525_1_complex_formation
   KLMA 30643 folding -> r 0525 1 complex  (cytoplasm)

10853. r_0526_1_complex_formation
   KLMA 50229 folding -> r 0526 1 complex  (cytoplasm)

10854. r_0526_2_complex_formation
   KLMA 60464 folding -> r 0526 2 complex  (cytoplasm)

10855. r_0528_1_complex_formation
   KLMA 50229 folding -> r 0528 1 complex  (cytoplasm)

10856. r_0528_2_complex_formation
   KLMA 60464 folding -> r 0528 2 complex  (cytoplasm)

10857. r_0529_1_complex_formation
   KLMA 50229 folding -> r 0529 1 complex  (cytoplasm)

10858. r_0529_2_complex_formation
   KLMA 60464 folding -> r 0529 2 complex  (cytoplasm)

10859. r_0533_1_complex_formation
   KLMA 60286 folding + KLMA 80178 folding -> r 0533 1 complex  (cytoplasm)

10860. r_0534_1_complex_formation
   KLMA 60286 folding + KLMA 80178 folding -> r 0534 1 complex  (cytoplasm)

10861. r_0535_2_complex_formation
   KLMA 30042 folding -> r 0535 2 complex  (cytoplasm)

10862. r_0536_1_complex_formation
   KLMA 50229 folding -> r 0536 1 complex  (cytoplasm)

10863. r_0536_2_complex_formation
   KLMA 60464 folding -> r 0536 2 complex  (cytoplasm)

10864. r_0537_1_complex_formation
   KLMA 30643 folding -> r 0537 1 complex  (cytoplasm)

10865. r_0538_1_complex_formation
   KLMA 50229 folding -> r 0538 1 complex  (cytoplasm)

10866. r_0538_2_complex_formation
   KLMA 60464 folding -> r 0538 2 complex  (cytoplasm)

10867. r_0539_complex_formation
   KLMA 10731 folding -> r 0539 complex  (cytoplasm)

10868. r_0540_complex_formation
   KLMA 10735 folding -> r 0540 complex  (cytoplasm)

10869. r_0541_1_complex_formation
   KLMA 50229 folding -> r 0541 1 complex  (cytoplasm)

10870. r_0541_2_complex_formation
   KLMA 60464 folding -> r 0541 2 complex  (cytoplasm)

10871. r_0542_1_complex_formation
   KLMA 50229 folding -> r 0542 1 complex  (cytoplasm)

10872. r_0542_2_complex_formation
   KLMA 60464 folding -> r 0542 2 complex  (cytoplasm)

10873. r_0543_1_complex_formation
   KLMA 50229 folding -> r 0543 1 complex  (cytoplasm)

10874. r_0543_2_complex_formation
   KLMA 60464 folding -> r 0543 2 complex  (cytoplasm)

10875. r_0544_complex_formation
   KLMA 80334 folding -> r 0544 complex  (cytoplasm)

10876. r_0546_1_complex_formation
   KLMA 60286 folding -> r 0546 1 complex  (cytoplasm)

10877. r_0546_2_complex_formation
   KLMA 80178 folding -> r 0546 2 complex  (cytoplasm)

10878. r_0547_1_complex_formation
   KLMA 50229 folding -> r 0547 1 complex  (cytoplasm)

10879. r_0547_2_complex_formation
   KLMA 60464 folding -> r 0547 2 complex  (cytoplasm)

10880. r_0548_1_complex_formation
   KLMA 50229 folding -> r 0548 1 complex  (cytoplasm)

10881. r_0548_2_complex_formation
   KLMA 60464 folding -> r 0548 2 complex  (cytoplasm)

10882. r_0549_1_complex_formation
   KLMA 30643 folding -> r 0549 1 complex  (cytoplasm)

10883. r_0550_complex_formation
   KLMA 20752 folding -> r 0550 complex  (cytoplasm)

10884. r_0551_1_complex_formation
   KLMA 30643 folding -> r 0551 1 complex  (cytoplasm)

10885. r_0552_fwd_complex_formation
   KLMA 40365 folding -> r 0552 fwd complex  (cytoplasm)

10886. r_0552_rvs_complex_formation
   KLMA 40365 folding -> r 0552 rvs complex  (cytoplasm)

10887. r_0553_complex_formation
   KLMA 60464 folding -> r 0553 complex  (cytoplasm)

10888. r_0554_1_fwd_complex_formation
   KLMA 10832 folding -> r 0554 1 fwd complex  (cytoplasm)

10889. r_0554_1_rvs_complex_formation
   KLMA 10832 folding -> r 0554 1 rvs complex  (cytoplasm)

10890. r_0555_1_fwd_complex_formation
   KLMA 10731 folding -> r 0555 1 fwd complex  (cytoplasm)

10891. r_0555_1_rvs_complex_formation
   KLMA 10731 folding -> r 0555 1 rvs complex  (cytoplasm)

10892. r_0555_2_fwd_complex_formation
   KLMA 10587 folding -> r 0555 2 fwd complex  (cytoplasm)

10893. r_0555_2_rvs_complex_formation
   KLMA 10587 folding -> r 0555 2 rvs complex  (cytoplasm)

10894. r_0556_complex_formation
   KLMA 50565 folding -> r 0556 complex  (cytoplasm)

10895. r_0557_1_complex_formation
   KLMA 50229 folding -> r 0557 1 complex  (cytoplasm)

10896. r_0557_2_complex_formation
   KLMA 60464 folding -> r 0557 2 complex  (cytoplasm)

10897. r_0558_1_fwd_complex_formation
   KLMA 60286 folding -> r 0558 1 fwd complex  (cytoplasm)

10898. r_0558_1_rvs_complex_formation
   KLMA 60286 folding -> r 0558 1 rvs complex  (cytoplasm)

10899. r_0558_2_fwd_complex_formation
   KLMA 80178 folding -> r 0558 2 fwd complex  (cytoplasm)

10900. r_0558_2_rvs_complex_formation
   KLMA 80178 folding -> r 0558 2 rvs complex  (cytoplasm)

10901. r_0558_4_fwd_complex_formation
   KLMA 10633 folding -> r 0558 4 fwd complex  (cytoplasm)

10902. r_0558_4_rvs_complex_formation
   KLMA 10633 folding -> r 0558 4 rvs complex  (cytoplasm)

10903. r_0559_1_complex_formation
   KLMA 60077 folding + KLMA 10682 folding -> r 0559 1 complex  (cytoplasm)

10904. r_0559_2_complex_formation
   KLMA 10682 folding -> r 0559 2 complex  (cytoplasm)

10905. r_0563_1_complex_formation
   KLMA 50048 folding -> r 0563 1 complex  (cytoplasm)

10906. r_0563_2_complex_formation
   KLMA 70170 folding -> r 0563 2 complex  (cytoplasm)

10907. r_0563_3_complex_formation
   KLMA 30199 folding -> r 0563 3 complex  (cytoplasm)

10908. r_0564_1_complex_formation
   KLMA 50229 folding -> r 0564 1 complex  (cytoplasm)

10909. r_0564_2_complex_formation
   KLMA 60464 folding -> r 0564 2 complex  (cytoplasm)

10910. r_0566_complex_formation
   KLMA 10663 folding -> r 0566 complex  (cytoplasm)

10911. r_0567_complex_formation
   KLMA 10663 folding -> r 0567 complex  (cytoplasm)

10912. r_0568_complex_formation
   KLMA 50226 folding -> r 0568 complex  (cytoplasm)

10913. r_0570_1_complex_formation
   KLMA 50229 folding -> r 0570 1 complex  (cytoplasm)

10914. r_0570_2_complex_formation
   KLMA 60464 folding -> r 0570 2 complex  (cytoplasm)

10915. r_0571_1_complex_formation
   KLMA 50229 folding -> r 0571 1 complex  (cytoplasm)

10916. r_0571_2_complex_formation
   KLMA 60464 folding -> r 0571 2 complex  (cytoplasm)

10917. r_0572_complex_formation
   KLMA 50226 folding -> r 0572 complex  (cytoplasm)

10918. r_0573_complex_formation
   KLMA 50459 folding -> r 0573 complex  (cytoplasm)

10919. r_0575_1_complex_formation
   KLMA 30643 folding -> r 0575 1 complex  (cytoplasm)

10920. r_0576_fwd_complex_formation
   KLMA 10663 folding -> r 0576 fwd complex  (cytoplasm)

10921. r_0576_rvs_complex_formation
   KLMA 10663 folding -> r 0576 rvs complex  (cytoplasm)

10922. r_0577_1_complex_formation
   KLMA 50229 folding -> r 0577 1 complex  (cytoplasm)

10923. r_0577_2_complex_formation
   KLMA 60464 folding -> r 0577 2 complex  (cytoplasm)

10924. r_0578_1_complex_formation
   KLMA 50229 folding -> r 0578 1 complex  (cytoplasm)

10925. r_0578_2_complex_formation
   KLMA 60464 folding -> r 0578 2 complex  (cytoplasm)

10926. r_0579_1_complex_formation
   KLMA 50229 folding -> r 0579 1 complex  (cytoplasm)

10927. r_0579_2_complex_formation
   KLMA 60464 folding -> r 0579 2 complex  (cytoplasm)

10928. r_0580_1_complex_formation
   KLMA 50229 folding -> r 0580 1 complex  (cytoplasm)

10929. r_0580_2_complex_formation
   KLMA 60464 folding -> r 0580 2 complex  (cytoplasm)

10930. r_0581_complex_formation
   KLMA 70249 folding -> r 0581 complex  (cytoplasm)

10931. r_0582_complex_formation
   KLMA 50565 folding -> r 0582 complex  (cytoplasm)

10932. r_0585_complex_formation
   KLMA 50304 folding -> r 0585 complex  (cytoplasm)

10933. r_0586_1_complex_formation
   KLMA 20734 folding -> r 0586 1 complex  (cytoplasm)

10934. r_0586_2_complex_formation
   KLMA 50019 folding -> r 0586 2 complex  (cytoplasm)

10935. r_0587_complex_formation
   KLMA 50019 folding -> r 0587 complex  (cytoplasm)

10936. r_0588_complex_formation
   KLMA 70123 folding -> r 0588 complex  (cytoplasm)

10937. r_0589_1_complex_formation
   KLMA 70281 folding -> r 0589 1 complex  (cytoplasm)

10938. r_0589_2_complex_formation
   KLMA 60286 folding -> r 0589 2 complex  (cytoplasm)

10939. r_0589_3_complex_formation
   KLMA 80178 folding -> r 0589 3 complex  (cytoplasm)

10940. r_0589_4_complex_formation
   KLMA 20665 folding -> r 0589 4 complex  (cytoplasm)

10941. r_0590_complex_formation
   KLMA 30556 folding -> r 0590 complex  (cytoplasm)

10942. r_0591_1_fwd_complex_formation
   KLMA 20153 folding -> r 0591 1 fwd complex  (cytoplasm)

10943. r_0591_1_rvs_complex_formation
   KLMA 20153 folding -> r 0591 1 rvs complex  (cytoplasm)

10944. r_0592_1_fwd_complex_formation
   KLMA 20153 folding -> r 0592 1 fwd complex  (cytoplasm)

10945. r_0592_1_rvs_complex_formation
   KLMA 20153 folding -> r 0592 1 rvs complex  (cytoplasm)

10946. r_0593_fwd_complex_formation
   KLMA 20304 folding -> r 0593 fwd complex  (cytoplasm)

10947. r_0593_rvs_complex_formation
   KLMA 20304 folding -> r 0593 rvs complex  (cytoplasm)

10948. r_0594_1_complex_formation
   KLMA 70281 folding -> r 0594 1 complex  (cytoplasm)

10949. r_0594_2_complex_formation
   KLMA 20665 folding -> r 0594 2 complex  (cytoplasm)

10950. r_0595_complex_formation
   KLMA 50345 folding -> r 0595 complex  (cytoplasm)

10951. r_0596_1_complex_formation
   KLMA 70281 folding -> r 0596 1 complex  (cytoplasm)

10952. r_0596_2_complex_formation
   KLMA 20665 folding -> r 0596 2 complex  (cytoplasm)

10953. r_0599_1_complex_formation
   KLMA 30136 folding -> r 0599 1 complex  (cytoplasm)

10954. r_0599_2_complex_formation
   KLMA 60125 folding -> r 0599 2 complex  (cytoplasm)

10955. r_0600_1_complex_formation
   KLMA 30136 folding -> r 0600 1 complex  (cytoplasm)

10956. r_0600_2_complex_formation
   KLMA 60125 folding -> r 0600 2 complex  (cytoplasm)

10957. r_0601_1_complex_formation
   KLMA 30136 folding -> r 0601 1 complex  (cytoplasm)

10958. r_0601_2_complex_formation
   KLMA 60125 folding -> r 0601 2 complex  (cytoplasm)

10959. r_0602_1_complex_formation
   KLMA 30136 folding -> r 0602 1 complex  (cytoplasm)

10960. r_0602_2_complex_formation
   KLMA 60125 folding -> r 0602 2 complex  (cytoplasm)

10961. r_0603_complex_formation
   KLMA 20155 folding -> r 0603 complex  (cytoplasm)

10962. r_0605_2_fwd_complex_formation
   KLMA 50178 folding -> r 0605 2 fwd complex  (cytoplasm)

10963. r_0605_2_rvs_complex_formation
   KLMA 50178 folding -> r 0605 2 rvs complex  (cytoplasm)

10964. r_0605_3_fwd_complex_formation
   KLMA 40198 folding -> r 0605 3 fwd complex  (cytoplasm)

10965. r_0605_3_rvs_complex_formation
   KLMA 40198 folding -> r 0605 3 rvs complex  (cytoplasm)

10966. r_0609_3_fwd_complex_formation
   KLMA 20637 folding -> r 0609 3 fwd complex  (cytoplasm)

10967. r_0609_3_rvs_complex_formation
   KLMA 20637 folding -> r 0609 3 rvs complex  (cytoplasm)

10968. r_0611_complex_formation
   KLMA 20304 folding -> r 0611 complex  (cytoplasm)

10969. r_0612_complex_formation
   KLMA 40342 folding -> r 0612 complex  (cytoplasm)

10970. r_0613_complex_formation
   KLMA 60078 folding -> r 0613 complex  (cytoplasm)

10971. r_0614_1_fwd_complex_formation
   KLMA 10781 folding -> r 0614 1 fwd complex  (cytoplasm)

10972. r_0614_1_rvs_complex_formation
   KLMA 10781 folding -> r 0614 1 rvs complex  (cytoplasm)

10973. r_0614_2_fwd_complex_formation
   KLMA 30275 folding -> r 0614 2 fwd complex  (cytoplasm)

10974. r_0614_2_rvs_complex_formation
   KLMA 30275 folding -> r 0614 2 rvs complex  (cytoplasm)

10975. r_0616_2_fwd_complex_formation
   KLMA 20305 folding -> r 0616 2 fwd complex  (cytoplasm)

10976. r_0616_2_rvs_complex_formation
   KLMA 20305 folding -> r 0616 2 rvs complex  (cytoplasm)

10977. r_0617_2_fwd_complex_formation
   KLMA 20305 folding -> r 0617 2 fwd complex  (cytoplasm)

10978. r_0617_2_rvs_complex_formation
   KLMA 20305 folding -> r 0617 2 rvs complex  (cytoplasm)

10979. r_0620_1_complex_formation
   KLMA 20354 folding -> r 0620 1 complex  (cytoplasm)

10980. r_0620_2_complex_formation
   KLMA 80406 folding -> r 0620 2 complex  (cytoplasm)

10981. r_0621_complex_formation
   KLMA 20288 folding -> r 0621 complex  (cytoplasm)

10982. r_0625_complex_formation
   KLMA 30491 folding -> r 0625 complex  (cytoplasm)

10983. r_0626_complex_formation
   KLMA 30477 folding -> r 0626 complex  (cytoplasm)

10984. r_0627_complex_formation
   KLMA 20086 folding -> r 0627 complex  (cytoplasm)

10985. r_0634_complex_formation
   KLMA 50503 folding -> r 0634 complex  (cytoplasm)

10986. r_0635_complex_formation
   KLMA 20046 folding -> r 0635 complex  (cytoplasm)

10987. r_0639_1_fwd_complex_formation
   KLMA 10781 folding -> r 0639 1 fwd complex  (cytoplasm)

10988. r_0639_1_rvs_complex_formation
   KLMA 10781 folding -> r 0639 1 rvs complex  (cytoplasm)

10989. r_0639_2_fwd_complex_formation
   KLMA 30275 folding -> r 0639 2 fwd complex  (cytoplasm)

10990. r_0639_2_rvs_complex_formation
   KLMA 30275 folding -> r 0639 2 rvs complex  (cytoplasm)

10991. r_0640_1_fwd_complex_formation
   KLMA 40102 folding -> r 0640 1 fwd complex  (cytoplasm)

10992. r_0640_1_rvs_complex_formation
   KLMA 40102 folding -> r 0640 1 rvs complex  (cytoplasm)

10993. r_0640_2_fwd_complex_formation
   KLMA 40220 folding -> r 0640 2 fwd complex  (cytoplasm)

10994. r_0640_2_rvs_complex_formation
   KLMA 40220 folding -> r 0640 2 rvs complex  (cytoplasm)